Cationic antimicrobial peptide (CAMP) resistance - Rhodococcus sp. PAMC28705
KEGG pathway rhpm01503
Organism: Rhodococcus sp. PAMC28705 (Prokaryotes > Bacteria > Actinomycetota > Rhodococcus)
Projected from a reference pathway through KEGG orthologs, so not all of it need apply to this organism.
Only part of this genome's gene assignments is listed here.
Class: Human Diseases > Drug resistance: antimicrobial

Cationic antimicrobial peptides (CAMPs) play an important role in host defense against microbial infection and are key components of the innate immune response. These are found among all classes of life ranging from prokaryotes to humans. In addition to the natural peptides, thousands of synthetic variants have been produced. CAMPs weaken the integrity of the bacterial inner and outer membranes and subsequently kill bacterial cells. On the other hand, bacteria have developed a number of mechanisms against CAMPs. These resistance mechanisms include decreased affinity to CAMPs by substitution of anionic cell surface constituents with cationic molecules; biosynthesis and crosslinking of cell envelope components; external trapping mechanisms that bind or neutralize the CAMPs by direct secretion of proteins, or the release of CAMPs binding molecules from the host cell surface; membrane efflux pumps; and production of peptidases.

Genes
- E5769_03840: peptidylprolyl isomerase [K03767; EC 5.2.1.8]
